Porphyrin and chlorophyll metabolism in Bulleidia extructa W1219
Subsystem of 679192.3 (emmamglass/ProbioticsAndWomensHealth), a genome-scale metabolic model of Bulleidia extructa W1219. It holds 7 reactions and 9 genes.
The model file names no subsystems; reactions are grouped by the subsystem or pathway that their identifiers have in BiGG, VMH, KEGG or MetaCyc, so a group may be only a fragment of its pathway.
Gene identifiers with a prefix, such as csr:Cspa_c34350, appear to be sequence matches in KEGG and can belong to other species.

- 2 S-Adenosyl-L-methionine + CoproporphyrinogenIII ⇌ 2 CO2 + 2 L-Methionine + ProtoporphyrinogenIX + 2 5'-Deoxyadenosine in the cytosol. Coproporphyrinogen-Iii:S-Adenosyl-L-Methionine Oxidoreductase(Decarboxylating) (EC 1.3.98.3, 1.3.99.22), encoded by csr:Cspa_c34350 or absi:A9CBEGH2_08640.
- Adenosyl cobyrinate diamide + 4 H2O + 4 ATP + 4 L-Glutamine ⇌ Adenosylcobyric acid + 4 ADP + 4 Phosphate + 4 L-Glutamate + 4 H+ in the cytosol. adenosylcobyric acid synthase (glutamine-hydrolysing) (EC 6.3.5.10), encoded by taf:THA_1042.
- Cobyrinate + 2 H2O + 2 ATP + 2 L-Glutamine ⇌ Cob(II)yrinate diamide + 2 ADP + 2 Phosphate + 2 L-Glutamate + 2 H+ in the cytosol. Cobyrinate:L-Glutamine Amido-Ligase (Adp-Forming) (EC 6.3.5.11), encoded by cdf:CD630_34340.
- Hydrogenobyrinate + 2 H2O + 2 ATP + 2 L-Glutamine ⇌ Hydrogenobyrinate diamide + 2 ADP + 2 Phosphate + 2 L-Glutamate + 2 H+ in the cytosol. rxn06887 (EC 6.3.5.9), encoded by cdf:CD630_34340.
- Co2+ + Sirohydrochlorin ⇌ Cobalt-precorrin 2 + 2 H+ in the cytosol. Anaerobic Cobalt Chelatase (EC 4.99.1.3), encoded by lgo:JCM16774_2166 or kal:KALB_1452.
- alpha-Ribazole 5'-phosphate + H2O → alpha-Ribazole + Phosphate in the cytosol. alpha-ribazole 5-phosphate phosphatase (EC 3.1.3.73), encoded by thep:DYI95_010310.
- Cobalt-precorrin 5B + S-Adenosyl-L-methionine ⇌ Cobalt-precorrin 6 + S-Adenosyl-homocysteine + H+ in the cytosol. S-Adenosyl-L-Methionine:Cobalt-Precorrin-5B (C1)-Methyltransferase (EC 2.1.1.195), encoded by fpr:FP2_02770 or pth:PTH_0951.